Oxidoreduction of electron transfer metabolites in an organism or community that the file does not name
Subsystem of SRR9205606.asm1 (Gibbons-Lab/2021_microbiome_course_data), a genome-scale metabolic model of an organism or community that the file does not name. It holds 3 reactions and 4 genes.
The model file names no subsystems; reactions are grouped by the subsystem or pathway that their identifiers have in BiGG, VMH, KEGG or MetaCyc, so a group may be only a fragment of its pathway.

reaction | equation | compartment | EC | gene rule | PMID
FNRR3 | Oxidized ferredoxin + Hydrogen -> Reduced ferredoxin + 2 H+ | cytosol | - | k141_100_25 or k141_53_68 | -
NADH dehydrogenase (ubiquinone-8 & 3.5 protons) | 4.5 H+ [cytosol] + NADH [cytosol] + Ubiquinone-8 [cytosol] -> 3.5 H+ [extracellular space] + NAD+ [cytosol] + Ubiquinol-8 [cytosol] | several | 1.6.5.3 | k141_53_67 and k141_53_68 and k141_53_69 | -
Succinyl-coA reductase (NADPH) | H+ + NADPH + Succinyl-CoA <-> CoA + NADP+ + Succinic semialdehyde | cytosol | 1.2.1.76 | - | -

Genes: k141_100_25, k141_53_68, k141_53_67, k141_53_69